AGORA2 Escherichia coli 042: Glycine, serine, alanine, and threonine metabolism
Organism: Escherichia coli 042
20 reactions and 39 genes.

1. aspartate kinase, irreversible
   L-aspartate + ATP -> 4-Phospho-L-aspartate + ADP  (cytosol)
   Genes: 216592.3.1.peg or 216592.3.4477.peg or 216592.3.4559.peg

2. aspartate-semialdehyde dehydrogenase, EC 1.2.1.11
   L-Aspartate 4-semialdehyde + NADP+ + phosphate <-> 4-Phospho-L-aspartate + H+ + NADPH  (cytosol)
   Genes: 216592.3.2678_2.peg or 216592.3.3844_2.peg

3. choline dehydrogenase, EC 1.1.1.-, 1.1.1.1
   Choline + NAD+ -> betaine aldehyde + H+ + NADH  (cytosol)
   Genes: (WP_001159138.1 or EC042_RS01840) or (WP_001362455.1 or EC042_RS28970 or WP_001058802.1 or EC042_RS08510 or WP_014639402.1 or EC042_RS20745 or EC042_RS01920 or EC042_RS06810 or WP_000645204.1 or EC042_RS25280)

4. betaine-aldehyde dehydrogenase, EC 1.2.1.8
   betaine aldehyde + H2O + NAD+ -> glycine betaine + 2 H+ + NADH  (cytosol)
   Genes: EC042_RS01845

5. betaine-aldehyde dehydrogenase, EC 1.2.1.8
   betaine aldehyde + H2O + NADP+ -> glycine betaine + 2 H+ + NADPH  (cytosol)
   Genes: EC042_RS01845

6. homoserine dehydrogenase (NADH), EC 1.1.1.3
   L-homoserine + NAD+ <-> L-Aspartate 4-semialdehyde + H+ + NADH  (cytosol)
   Genes: 216592.3.1_1.peg or 216592.3.4477_1.peg

7. homoserine dehydrogenase (NADPH), EC 1.1.1.3
   L-homoserine + NADP+ <-> L-Aspartate 4-semialdehyde + H+ + NADPH  (cytosol)
   Genes: 216592.3.1.peg or 216592.3.4477.peg

8. homoserine kinase, EC 2.7.1.39
   ATP + L-homoserine -> ADP + H+ + O-phosphonato-L-homoserine(2-)  (cytosol)
   Genes: 216592.3.2_6.peg

9. Threonine Synthase, EC 4.2.3.1
   H2O + O-phosphonato-L-homoserine(2-) -> phosphate + L-threonine  (cytosol)
   Genes: 216592.3.3.peg

10. Threonine aldolase
   L-threonine -> Acetaldehyde + Glycine  (cytosol)
   Genes: 216592.3.993.peg

11. glycine-cleavage complex, EC 1.4.4.2
   Glycine + H+ + Lipoylprotein -> S-Aminomethyldihydrolipoylprotein + CO2  (cytosol)
   Genes: EC042_RS16635

12. glycine cleavage complex, EC 2.1.2.10
   S-Aminomethyldihydrolipoylprotein + 5,6,7,8-Tetrahydrofolate -> Dihydrolipolprotein + 5,10-Methylenetetrahydrofolate + Ammonium  (cytosol)
   Genes: (EC042_RS16640 and EC042_RS16645) or (EC042_RS14450 or WP_001028614.1)

13. glycine-cleavage complex, EC 1.8.1.4
   Dihydrolipolprotein + NAD+ -> H+ + Lipoylprotein + NADH  (cytosol)
   Genes: EC042_RS00635 or (EC042_RS16635 and EC042_RS16640) or (unknown gene and EC042_RS16640 and unknown gene)

14. Glycine Hydroxymethyltransferase, Reversible, EC 2.1.2.1
   L-serine + 5,6,7,8-Tetrahydrofolate <-> Glycine + H2O + 5,10-Methylenetetrahydrofolate  (cytosol)
   Genes: 216592.3.2884.peg

15. glycine C-acetyltransferase, EC 2.3.1.29
   Acetyl-CoA + Glycine <-> L-2-amino-3-oxobutanoic acid + CoA  (cytosol)
   Genes: 216592.3.3398_5.peg or 216592.3.4079_4.peg

16. L-threonine dehydrogenase, EC 1.1.1.103
   NAD+ + L-threonine -> L-2-amino-3-oxobutanoic acid + H+ + NADH  (cytosol)
   Genes: 216592.3.4078.peg

17. L-Threonine Deaminase, EC 4.3.1.19
   L-threonine -> 2-Oxobutanoate + Ammonium  (cytosol)
   Genes: 216592.3.3543_2.peg or 216592.3.4301_3.peg

18. O-carbamoyl-L-serine ammonia-lyase (decarboxylating; pyruvate-forming)
   H2O + H+ + O-Carbamoyl-L-serine <-> CO2 + 2 Ammonium + Pyruvate  (cytosol)
   Genes: WP_000626395.1

19. Phosphoserine Transaminase, EC 2.6.1.52
   3-phosphonatooxypyruvate(3-) + L-glutamate -> 2-Oxoglutarate + O-Phospho-L-serine  (cytosol)
   Genes: 216592.3.1030_2.peg

20. Phosphoserine Phosphatase (L-Serine), EC 3.1.3.3
   H2O + O-Phospho-L-serine -> phosphate + L-serine  (cytosol)
   Genes: 216592.3.2893_6.peg or 216592.3.5082_4.peg